Pathway: Fatty acid metabolism - Psychrobacter sp. KH172YL61
KEGG pathway pky01212
Organism: Psychrobacter sp. KH172YL61 (Prokaryotes > Bacteria > other Gammaproteobacteria > Psychrobacter)
Derived from the reference map by orthology, which does not show that the pathway is active here.
Class: Pathway map

[Fatty acid biosynthesis, elongation (module M00083, complete in this genome)]
Step 1: Acetyl-[acyl-carrier protein] + Malonyl-[acyl-carrier protein] => Acetoacetyl-[acp]. Acetyl-[acyl-carrier protein] + Malonyl-[acyl-carrier protein] <=> Acetoacetyl-[acp] + CO2 + Acyl-carrier protein (R04355, EC 2.3.1.179, 2.3.1.41). Catalysed by 3-oxoacyl-[acyl-carrier-protein] synthase I: fabB (PKHYL_36000); 3-oxoacyl-[acyl-carrier-protein] synthase II: PKHYL_37210.
Step 2: Acetoacetyl-[acp] => (3R)-3-Hydroxybutanoyl-[acyl-carrier protein]. (3R)-3-Hydroxybutanoyl-[acyl-carrier protein] + NADP+ <=> Acetoacetyl-[acp] + NADPH + H+ (R04533, EC 1.1.1.100). Catalysed by 3-oxoacyl-[acyl-carrier protein] reductase: PKHYL_24800, fabG_1 (PKHYL_31990), fabG_2 (PKHYL_35550).
Step 3: (3R)-3-Hydroxybutanoyl-[acyl-carrier protein] => But-2-enoyl-[acyl-carrier protein]. (3R)-3-Hydroxybutanoyl-[acyl-carrier protein] <=> But-2-enoyl-[acyl-carrier protein] + H2O (R04428, EC 4.2.1.59). Catalysed by 3-hydroxyacyl-[acyl-carrier-protein] dehydratase: fabZ (PKHYL_28560).
Step 4: But-2-enoyl-[acyl-carrier protein] => Butyryl-[acp]. Butyryl-[acp] + NAD+ <=> But-2-enoyl-[acyl-carrier protein] + NADH + H+ (R04429, EC 1.3.1.9). Catalysed by enoyl-[acyl-carrier protein] reductase I: fabI (PKHYL_18930). Alternatively: Butyryl-[acp] + NADP+ <=> But-2-enoyl-[acyl-carrier protein] + NADPH + H+ (R04430, EC 1.3.1.10). Catalysed by enoyl-[acyl-carrier protein] reductase I: fabI.
Step 5: Butyryl-[acp] + Malonyl-[acyl-carrier protein] => 3-Oxohexanoyl-[acp]. Butyryl-[acp] + Malonyl-[acyl-carrier protein] <=> 3-Oxohexanoyl-[acp] + CO2 + Acyl-carrier protein (R04952, EC 2.3.1.179, 2.3.1.41). Catalysed by 3-oxoacyl-[acyl-carrier-protein] synthase I: fabB; 3-oxoacyl-[acyl-carrier-protein] synthase II: PKHYL_37210.
Step 6: 3-Oxohexanoyl-[acp] => (3R)-3-Hydroxyhexanoyl-[acyl-carrier protein]. (3R)-3-Hydroxyhexanoyl-[acyl-carrier protein] + NADP+ <=> 3-Oxohexanoyl-[acp] + NADPH + H+ (R04953, EC 1.1.1.100). Catalysed by 3-oxoacyl-[acyl-carrier protein] reductase: PKHYL_24800, fabG_1, fabG_2.
Step 7: (3R)-3-Hydroxyhexanoyl-[acyl-carrier protein] => trans-Hex-2-enoyl-[acp]. (3R)-3-Hydroxyhexanoyl-[acyl-carrier protein] <=> trans-Hex-2-enoyl-[acp] + H2O (R04954, EC 4.2.1.59). Catalysed by 3-hydroxyacyl-[acyl-carrier-protein] dehydratase: fabZ.
Step 8: trans-Hex-2-enoyl-[acp] => Hexanoyl-[acp]. Hexanoyl-[acp] + NAD+ <=> trans-Hex-2-enoyl-[acp] + NADH + H+ (R04955, EC 1.3.1.9). Catalysed by enoyl-[acyl-carrier protein] reductase I: fabI. Alternatively: Hexanoyl-[acp] + NADP+ <=> trans-Hex-2-enoyl-[acp] + NADPH + H+ (R04956, EC 1.3.1.10). Catalysed by enoyl-[acyl-carrier protein] reductase I: fabI.
Step 9: Hexanoyl-[acp] + Malonyl-[acyl-carrier protein] => 3-Oxooctanoyl-[acp]. Hexanoyl-[acp] + Malonyl-[acyl-carrier protein] <=> 3-Oxooctanoyl-[acp] + CO2 + Acyl-carrier protein (R04957, EC 2.3.1.179, 2.3.1.41). Catalysed by 3-oxoacyl-[acyl-carrier-protein] synthase I: fabB; 3-oxoacyl-[acyl-carrier-protein] synthase II: PKHYL_37210.
Step 10: 3-Oxooctanoyl-[acp] => (3R)-3-Hydroxyoctanoyl-[acyl-carrier protein]. (3R)-3-Hydroxyoctanoyl-[acyl-carrier protein] + NADP+ <=> 3-Oxooctanoyl-[acp] + NADPH + H+ (R04536, EC 1.1.1.100). Catalysed by 3-oxoacyl-[acyl-carrier protein] reductase: PKHYL_24800, fabG_1, fabG_2.
Step 11: (3R)-3-Hydroxyoctanoyl-[acyl-carrier protein] => trans-Oct-2-enoyl-[acp]. (3R)-3-Hydroxyoctanoyl-[acyl-carrier protein] <=> trans-Oct-2-enoyl-[acp] + H2O (R04537, EC 4.2.1.59). Catalysed by 3-hydroxyacyl-[acyl-carrier-protein] dehydratase: fabZ.
Step 12: trans-Oct-2-enoyl-[acp] => Octanoyl-[acp]. Octanoyl-[acp] + NAD+ <=> trans-Oct-2-enoyl-[acp] + NADH + H+ (R04958, EC 1.3.1.9). Catalysed by enoyl-[acyl-carrier protein] reductase I: fabI. Alternatively: Octanoyl-[acp] + NADP+ <=> trans-Oct-2-enoyl-[acp] + NADPH + H+ (R04959, EC 1.3.1.10). Catalysed by enoyl-[acyl-carrier protein] reductase I: fabI.
Step 13: Octanoyl-[acp] + Malonyl-[acyl-carrier protein] => 3-Oxodecanoyl-[acp]. Octanoyl-[acp] + Malonyl-[acyl-carrier protein] <=> 3-Oxodecanoyl-[acp] + CO2 + Acyl-carrier protein (R04960, EC 2.3.1.179, 2.3.1.41). Catalysed by 3-oxoacyl-[acyl-carrier-protein] synthase I: fabB; 3-oxoacyl-[acyl-carrier-protein] synthase II: PKHYL_37210.
Step 14: 3-Oxodecanoyl-[acp] => (3R)-3-Hydroxydecanoyl-[acyl-carrier protein]. (3R)-3-Hydroxydecanoyl-[acyl-carrier protein] + NADP+ <=> 3-Oxodecanoyl-[acp] + NADPH (R04534, EC 1.1.1.100). Catalysed by 3-oxoacyl-[acyl-carrier protein] reductase: PKHYL_24800, fabG_1, fabG_2.
Step 15: (3R)-3-Hydroxydecanoyl-[acyl-carrier protein] => trans-Dec-2-enoyl-[acp]. (3R)-3-Hydroxydecanoyl-[acyl-carrier protein] <=> trans-Dec-2-enoyl-[acp] + H2O (R04535, EC 4.2.1.59). Catalysed by 3-hydroxyacyl-[acyl-carrier-protein] dehydratase: fabZ.
Step 16: trans-Dec-2-enoyl-[acp] => Decanoyl-[acp]. Decanoyl-[acp] + NAD+ <=> trans-Dec-2-enoyl-[acp] + NADH + H+ (R04961, EC 1.3.1.9). Catalysed by enoyl-[acyl-carrier protein] reductase I: fabI. Alternatively: Decanoyl-[acp] + NADP+ <=> trans-Dec-2-enoyl-[acp] + NADPH + H+ (R04962, EC 1.3.1.10). Catalysed by enoyl-[acyl-carrier protein] reductase I: fabI.
Step 17: Decanoyl-[acp] + Malonyl-[acyl-carrier protein] => 3-Oxododecanoyl-[acp]. Decanoyl-[acp] + Malonyl-[acyl-carrier protein] <=> 3-Oxododecanoyl-[acp] + CO2 + Acyl-carrier protein (R04963, EC 2.3.1.179, 2.3.1.41). Catalysed by 3-oxoacyl-[acyl-carrier-protein] synthase I: fabB; 3-oxoacyl-[acyl-carrier-protein] synthase II: PKHYL_37210.
Step 18: 3-Oxododecanoyl-[acp] => (3R)-3-Hydroxydodecanoyl-[acyl-carrier protein]. (3R)-3-Hydroxydodecanoyl-[acyl-carrier protein] + NADP+ <=> 3-Oxododecanoyl-[acp] + NADPH + H+ (R04964, EC 1.1.1.100). Catalysed by 3-oxoacyl-[acyl-carrier protein] reductase: PKHYL_24800, fabG_1, fabG_2.
Step 19: (3R)-3-Hydroxydodecanoyl-[acyl-carrier protein] => trans-Dodec-2-enoyl-[acp]. (3R)-3-Hydroxydodecanoyl-[acyl-carrier protein] <=> trans-Dodec-2-enoyl-[acp] + H2O (R04965, EC 4.2.1.59). Catalysed by 3-hydroxyacyl-[acyl-carrier-protein] dehydratase: fabZ.
Step 20: trans-Dodec-2-enoyl-[acp] => Dodecanoyl-[acyl-carrier protein]. Dodecanoyl-[acyl-carrier protein] + NAD+ <=> trans-Dodec-2-enoyl-[acp] + NADH + H+ (R04724, EC 1.3.1.9). Catalysed by enoyl-[acyl-carrier protein] reductase I: fabI. Alternatively: Dodecanoyl-[acyl-carrier protein] + NADP+ <=> trans-Dodec-2-enoyl-[acp] + NADPH + H+ (R04725, EC 1.3.1.10). Catalysed by enoyl-[acyl-carrier protein] reductase I: fabI.
Step 21: Dodecanoyl-[acyl-carrier protein] + Malonyl-[acyl-carrier protein] => 3-Oxotetradecanoyl-[acp]. Dodecanoyl-[acyl-carrier protein] + Malonyl-[acyl-carrier protein] <=> 3-Oxotetradecanoyl-[acp] + CO2 + Acyl-carrier protein (R04726, EC 2.3.1.179, 2.3.1.41). Catalysed by 3-oxoacyl-[acyl-carrier-protein] synthase I: fabB; 3-oxoacyl-[acyl-carrier-protein] synthase II: PKHYL_37210.
Step 22: 3-Oxotetradecanoyl-[acp] => (3R)-3-Hydroxytetradecanoyl-[acyl-carrier protein]. (3R)-3-Hydroxytetradecanoyl-[acyl-carrier protein] + NADP+ <=> 3-Oxotetradecanoyl-[acp] + NADPH + H+ (R04566, EC 1.1.1.100). Catalysed by 3-oxoacyl-[acyl-carrier protein] reductase: PKHYL_24800, fabG_1, fabG_2.
Step 23: (3R)-3-Hydroxytetradecanoyl-[acyl-carrier protein] => trans-Tetradec-2-enoyl-[acp]. (3R)-3-Hydroxytetradecanoyl-[acyl-carrier protein] <=> trans-Tetradec-2-enoyl-[acp] + H2O (R04568, EC 4.2.1.59). Catalysed by 3-hydroxyacyl-[acyl-carrier-protein] dehydratase: fabZ.
Step 24: trans-Tetradec-2-enoyl-[acp] => Tetradecanoyl-[acp]. Tetradecanoyl-[acp] + NAD+ <=> trans-Tetradec-2-enoyl-[acp] + NADH + H+ (R04966, EC 1.3.1.9). Catalysed by enoyl-[acyl-carrier protein] reductase I: fabI. Alternatively: Tetradecanoyl-[acp] + NADP+ <=> trans-Tetradec-2-enoyl-[acp] + NADPH + H+ (R04967, EC 1.3.1.10). Catalysed by enoyl-[acyl-carrier protein] reductase I: fabI.
Step 25: Tetradecanoyl-[acp] + Malonyl-[acyl-carrier protein] => 3-Oxohexadecanoyl-[acp]. Tetradecanoyl-[acp] + Malonyl-[acyl-carrier protein] <=> 3-Oxohexadecanoyl-[acp] + CO2 + Acyl-carrier protein (R04968, EC 2.3.1.179, 2.3.1.41). Catalysed by 3-oxoacyl-[acyl-carrier-protein] synthase I: fabB; 3-oxoacyl-[acyl-carrier-protein] synthase II: PKHYL_37210.
Step 26: 3-Oxohexadecanoyl-[acp] => (3R)-3-Hydroxypalmitoyl-[acyl-carrier protein]. (3R)-3-Hydroxypalmitoyl-[acyl-carrier protein] + NADP+ <=> 3-Oxohexadecanoyl-[acp] + NADPH + H+ (R04543, EC 1.1.1.100). Catalysed by 3-oxoacyl-[acyl-carrier protein] reductase: PKHYL_24800, fabG_1, fabG_2.
Step 27: (3R)-3-Hydroxypalmitoyl-[acyl-carrier protein] => trans-Hexadec-2-enoyl-[acp]. (3R)-3-Hydroxypalmitoyl-[acyl-carrier protein] <=> trans-Hexadec-2-enoyl-[acp] + H2O (R04544, EC 4.2.1.59). Catalysed by 3-hydroxyacyl-[acyl-carrier-protein] dehydratase: fabZ.
Step 28: trans-Hexadec-2-enoyl-[acp] => Hexadecanoyl-[acp]. Hexadecanoyl-[acp] + NAD+ <=> trans-Hexadec-2-enoyl-[acp] + NADH + H+ (R04969, EC 1.3.1.9). Catalysed by enoyl-[acyl-carrier protein] reductase I: fabI. Alternatively: Hexadecanoyl-[acp] + NADP+ <=> trans-Hexadec-2-enoyl-[acp] + NADPH + H+ (R04970, EC 1.3.1.10). Catalysed by enoyl-[acyl-carrier protein] reductase I: fabI.

[beta-Oxidation (module M00087, partly present)]
Step 1: Palmitoyl-CoA => trans-Hexadec-2-enoyl-CoA. Palmitoyl-CoA + FAD <=> trans-Hexadec-2-enoyl-CoA + FADH2 (R01279, EC 1.3.8.7, 1.3.99.-). Catalysed by acyl-CoA dehydrogenase: acd (PKHYL_15110), PKHYL_22490; acyl-CoA dehydrogenase: PKHYL_34910.
Step 2: trans-Hexadec-2-enoyl-CoA <=> (S)-3-Hydroxyhexadecanoyl-CoA. Reaction R04738. No gene is listed for this step.
Step 3: (S)-3-Hydroxyhexadecanoyl-CoA <=> 3-Oxopalmitoyl-CoA. Reaction R04737. No gene is listed for this step.
Step 4: 3-Oxopalmitoyl-CoA <=> Tetradecanoyl-CoA + Acetyl-CoA. Tetradecanoyl-CoA + Acetyl-CoA <=> CoA + 3-Oxopalmitoyl-CoA (R03991, EC 2.3.1.16). Catalysed by acetyl-CoA acyltransferase: fadA_2 (PKHYL_36500).
Step 5: Tetradecanoyl-CoA => trans-Tetradec-2-enoyl-CoA. Tetradecanoyl-CoA + FAD <=> trans-Tetradec-2-enoyl-CoA + FADH2 (R03990, EC 1.3.8.7, 1.3.99.-). Catalysed by acyl-CoA dehydrogenase: acd, PKHYL_22490; acyl-CoA dehydrogenase: PKHYL_34910.
Step 6: trans-Tetradec-2-enoyl-CoA <=> (S)-3-Hydroxytetradecanoyl-CoA. Reaction R04740. No gene is listed for this step.
Step 7: (S)-3-Hydroxytetradecanoyl-CoA <=> 3-Oxotetradecanoyl-CoA. Reaction R04739. No gene is listed for this step.
Step 8: 3-Oxotetradecanoyl-CoA <=> Lauroyl-CoA + Acetyl-CoA. Lauroyl-CoA + Acetyl-CoA <=> CoA + 3-Oxotetradecanoyl-CoA (R03858, EC 2.3.1.16). Catalysed by acetyl-CoA acyltransferase: fadA_2.
Step 9: Lauroyl-CoA => 2-trans-Dodecenoyl-CoA. Lauroyl-CoA + FAD <=> 2-trans-Dodecenoyl-CoA + FADH2 (R03857, EC 1.3.8.7, 1.3.99.-). Catalysed by acyl-CoA dehydrogenase: acd, PKHYL_22490; acyl-CoA dehydrogenase: PKHYL_34910.
Step 10: 2-trans-Dodecenoyl-CoA <=> (S)-3-Hydroxydodecanoyl-CoA. Reaction R04170. No gene is listed for this step.
Step 11: (S)-3-Hydroxydodecanoyl-CoA <=> 3-Oxododecanoyl-CoA. Reaction R04741. No gene is listed for this step.
Step 12: 3-Oxododecanoyl-CoA <=> Decanoyl-CoA + Acetyl-CoA. Decanoyl-CoA + Acetyl-CoA <=> CoA + 3-Oxododecanoyl-CoA (R04742, EC 2.3.1.16). Catalysed by acetyl-CoA acyltransferase: fadA_2.
Step 13: Decanoyl-CoA => trans-Dec-2-enoyl-CoA. Decanoyl-CoA + FAD <=> trans-Dec-2-enoyl-CoA + FADH2 (R04754, EC 1.3.8.7, 1.3.99.-). Catalysed by acyl-CoA dehydrogenase: acd, PKHYL_22490; acyl-CoA dehydrogenase: PKHYL_34910.
Step 14: trans-Dec-2-enoyl-CoA <=> (S)-Hydroxydecanoyl-CoA. Reaction R04744. No gene is listed for this step.
Step 15: (S)-Hydroxydecanoyl-CoA <=> 3-Oxodecanoyl-CoA. Reaction R04743. No gene is listed for this step.
Step 16: 3-Oxodecanoyl-CoA <=> Octanoyl-CoA + Acetyl-CoA. Octanoyl-CoA + Acetyl-CoA <=> CoA + 3-Oxodecanoyl-CoA (R03778, EC 2.3.1.16). Catalysed by acetyl-CoA acyltransferase: fadA_2.
Step 17: Octanoyl-CoA => trans-Oct-2-enoyl-CoA. Octanoyl-CoA + FAD <=> trans-Oct-2-enoyl-CoA + FADH2 (R03777, EC 1.3.8.7, 1.3.99.-). Catalysed by acyl-CoA dehydrogenase: acd, PKHYL_22490; acyl-CoA dehydrogenase: PKHYL_34910.
Step 18: trans-Oct-2-enoyl-CoA <=> (S)-3-Hydroxyoctanoyl-CoA. Reaction R04746. No gene is listed for this step.
Step 19: (S)-3-Hydroxyoctanoyl-CoA <=> 3-Oxooctanoyl-CoA. Reaction R04745. No gene is listed for this step.
Step 20: 3-Oxooctanoyl-CoA <=> Hexanoyl-CoA + Acetyl-CoA. Hexanoyl-CoA + Acetyl-CoA <=> CoA + 3-Oxooctanoyl-CoA (R04747, EC 2.3.1.16). Catalysed by acetyl-CoA acyltransferase: fadA_2.
Step 21: Hexanoyl-CoA => trans-Hex-2-enoyl-CoA. Hexanoyl-CoA + FAD <=> trans-Hex-2-enoyl-CoA + FADH2 (R04751, EC 1.3.8.7, 1.3.99.-). Catalysed by acyl-CoA dehydrogenase: acd, PKHYL_22490; acyl-CoA dehydrogenase: PKHYL_34910.
Step 22: trans-Hex-2-enoyl-CoA <=> (S)-Hydroxyhexanoyl-CoA. Reaction R04749. No gene is listed for this step.
Step 23: (S)-Hydroxyhexanoyl-CoA <=> 3-Oxohexanoyl-CoA. Reaction R04748. No gene is listed for this step.
Step 24: 3-Oxohexanoyl-CoA <=> Butanoyl-CoA + Acetyl-CoA. Acetyl-CoA + Butanoyl-CoA <=> CoA + 3-Oxohexanoyl-CoA (R01177, EC 2.3.1.16, 2.3.1.9). Catalysed by acetyl-CoA C-acetyltransferase: PKHYL_04480, fadA_1 (PKHYL_15130); acetyl-CoA acyltransferase: fadA_2.
Step 25: Butanoyl-CoA <=> Crotonoyl-CoA. Butanoyl-CoA + FAD <=> FADH2 + Crotonoyl-CoA (R01175, EC 1.3.8.7, 1.3.99.-). Catalysed by acyl-CoA dehydrogenase: acd, PKHYL_22490; acyl-CoA dehydrogenase: PKHYL_34910.
Step 26: Crotonoyl-CoA <=> (S)-3-Hydroxybutanoyl-CoA. Reaction R03026. No gene is listed for this step.
Step 27: (S)-3-Hydroxybutanoyl-CoA <=> Acetoacetyl-CoA. Reaction R01975. No gene is listed for this step.
Step 28: Acetoacetyl-CoA <=> Acetyl-CoA. 2 Acetyl-CoA <=> CoA + Acetoacetyl-CoA (R00238, EC 2.3.1.16, 2.3.1.9). Catalysed by acetyl-CoA C-acetyltransferase: PKHYL_04480, fadA_1; acetyl-CoA acyltransferase: fadA_2.

[Fatty acid biosynthesis, initiation (module M00082, partly present)]
Step 1: Acetyl-CoA => Malonyl-CoA. ATP + Acetyl-CoA + HCO3- <=> ADP + Orthophosphate + Malonyl-CoA (R00742, EC 6.4.1.2). Catalysed by acetyl-CoA carboxylase, biotin carboxylase subunit: accC (PKHYL_22920); acetyl-CoA carboxylase carboxyl transferase subunit alpha: PKHYL_02690; acetyl-CoA carboxylase carboxyl transferase subunit beta: accD (PKHYL_07540); acetyl-CoA carboxylase biotin carboxyl carrier protein: accB (PKHYL_22910).
Step 2: Malonyl-CoA => Malonyl-[acyl-carrier protein]. Malonyl-CoA + Acyl-carrier protein <=> CoA + Malonyl-[acyl-carrier protein] (R01626, EC 2.3.1.39). Catalysed by [acyl-carrier-protein] S-malonyltransferase: fabD (PKHYL_32000).
Step 3: From the substrate of step 1: Acetyl-CoA => Acetyl-[acyl-carrier protein]. Reaction R01624. No gene is listed for this step.
Step 4: Acetyl-[acyl-carrier protein] + Malonyl-[acyl-carrier protein] => Acetoacetyl-[acp]. Reaction R04355 (fabB, PKHYL_37210), as in step 1 of module M00083.

[Further reactions]
- Hexadecanoic acid => Palmitoyl-CoA. ATP + Hexadecanoic acid + CoA <=> AMP + Palmitoyl-CoA + Diphosphate (R01280, EC 6.2.1.3). Catalysed by long-chain-fatty-acid---CoA ligase: fadD_1 (PKHYL_22420), PKHYL_22440, fadD_2 (PKHYL_35400).
- Hexadecanoyl-[acp] => 3-Oxostearoyl-[acp]. Hexadecanoyl-[acp] + Malonyl-[acyl-carrier protein] <=> 3-Oxostearoyl-[acp] + Acyl-carrier protein + CO2 (R07762, EC 2.3.1.179, 2.3.1.41). Catalysed by 3-oxoacyl-[acyl-carrier-protein] synthase I: fabB; 3-oxoacyl-[acyl-carrier-protein] synthase II: PKHYL_37210.
- 3-Oxostearoyl-[acp] => (3R)-3-Hydroxyoctadecanoyl-[acyl-carrier protein]. 3-Oxostearoyl-[acp] + NADPH + H+ <=> (3R)-3-Hydroxyoctadecanoyl-[acyl-carrier protein] + NADP+ (R07763, EC 1.1.1.100). Catalysed by 3-oxoacyl-[acyl-carrier protein] reductase: PKHYL_24800, fabG_1, fabG_2.
- (3R)-3-Hydroxyoctadecanoyl-[acyl-carrier protein] => (2E)-Octadecenoyl-[acp]. (3R)-3-Hydroxyoctadecanoyl-[acyl-carrier protein] <=> (2E)-Octadecenoyl-[acp] + H2O (R07764, EC 2.3.1.-, 4.2.1.-). Catalysed by 3-hydroxyacyl-[acyl-carrier-protein] dehydratase: fabZ.
- (2E)-Octadecenoyl-[acp] => Octadecanoyl-[acyl-carrier protein]. (2E)-Octadecenoyl-[acp] + NADH + H+ <=> Octadecanoyl-[acyl-carrier protein] + NAD+ (R07765, EC 1.3.1.9). Catalysed by enoyl-[acyl-carrier protein] reductase I: fabI.
- Links Stearoyl-CoA and Oleoyl-CoA. Stearoyl-CoA + 2 Ferrocytochrome b5 + Oxygen + 2 H+ <=> Oleoyl-CoA + 2 Ferricytochrome b5 + 2 H2O (R02222, EC 1.14.19.1). Catalysed by stearoyl-CoA desaturase (Delta-9 desaturase): olE1 (PKHYL_16810).
- Links Stearoyl-CoA and Oleoyl-CoA. Stearoyl-CoA + NADPH + H+ + Oxygen <=> Oleoyl-CoA + NADP+ + 2 H2O (R12048, EC 1.14.19.-). Catalysed by NADPH-dependent stearoyl-CoA 9-desaturase: PKHYL_02110; stearoyl-CoA 9-desaturase NADPH oxidoreductase: hmp (PKHYL_02130).

[Modules complete in this genome]
- beta-Oxidation, acyl-CoA synthesis (M00086)
- Fatty acid biosynthesis, elongation (M00083)
